EMBL GEMs Thermus scotoductus SA 01: Glyoxylate and dicarboxylate metabolism
Organism: Thermus scotoductus SA 01
4 reactions and 7 genes.
The model file names no subsystems; reactions are grouped by the subsystem or pathway that their identifiers have in BiGG, VMH, KEGG or MetaCyc, so a group may be only a fragment of its pathway.

- Glycolate + O2 → Glyoxylate + Hydrogen peroxide in the cytosol. Glycolate oxidase (EC 1.1.3.15), encoded by WP_015716626.1 or (WP_015716455.1 and WP_015716457.1 and WP_015718346.1).
- Glyoxylate + H2O + NAD+ → 2 H+ + NADH + Oxalate in the cytosol. Glyoxylate oxidase, encoded by WP_015717556.1.
- Glyoxylate + L-Serine ⇌ Glycine + Hydroxypyruvate in the cytosol. Serine-glyoxilate aminotransferase (EC 2.6.1.45), encoded by WP_015717305.1.
- Glycine + H2O + O2 → Glyoxylate + Hydrogen peroxide + Ammonium in the cytosol. Glycine oxidase (EC 1.4.3.19, 1.4.3.3), encoded by WP_015717080.1.

Genes: WP_015717556.1, WP_015716626.1, WP_015716455.1, WP_015716457.1, WP_015718346.1, WP_015717080.1, WP_015717305.1